One subsystem of 1898205.8 (emmamglass/ProbioticsAndWomensHealth), a genome-scale metabolic model of Oscillospiraceae bacterium: 4 reactions and 4 genes.
The model file names no subsystems; reactions are grouped by the subsystem or pathway that their identifiers have in BiGG, VMH, KEGG or MetaCyc, so a group may be only a fragment of its pathway.
Identifiers like cfon:HZU75_16575 are KEGG genes, often of other species, which seem to stand in for this genome's matching genes.

reaction | equation | compartment | EC | gene rule | PMID
alkanesulfonate, reduced-FMN:oxygen oxidoreductase | Alkanesulfonate + O2 + FMNH2 ⇌ Sulfite + RCHO + H2O + FMN | cytosol | 1.14.14.5 | cfon:HZU75_16575 | -
Phosphoadenylyl-Sulfate Reductase (Thioredoxin) | 3-phosphoadenylylsulfate + trdrd ⇌ Adenosine 3-5-bisphosphate + H+ + Sulfite + trdox | cytosol | 1.8.4.8 | mif:Metin_0436 or mev:Metev_0151 | -
3'-Phospho-5'-Adenylyl Sulfate 3'-Phosphohydrolase | H2O + 3-phosphoadenylylsulfate → Phosphate + APS | cytosol | 3.1.3.7 | rca:Rcas_1129 | -
L-Homocysteine Hydrogen-Sulfide-Lyase (Deaminating; 2-Oxobutanoate-Forming) | H2O + Homocysteine → NH3 + H+ + 2-Oxobutyrate + H2S | cytosol | 4.4.1.2 | - | -

Subsystem: Sulfur metabolism